One subsystem of ftinit_iMiceBrain_prerefined (BaloniLab/iMiceBrain), a genome-scale metabolic model of Mus musculus: 2009 reactions and 273 genes (part 1 of 12).

1. N1-Methylnicotinamide transport
   H2O [cytoplasm] + 1-Methylnicotinamide [cytoplasm] + ATP [cytoplasm] => 1-Methylnicotinamide [extracellular] + ADP [cytoplasm] + H+ [cytoplasm] + Orthophosphate [cytoplasm]

2. 24,25-Dihydroxyvitamin D3 transport from cytoplasm
   (24R)-24,25-Dihydroxycalciol [cytoplasm] => (24R)-24,25-Dihydroxycalciol [extracellular]

3. Xenobiotic transport
   2-Hydroxy-4-Nitrophenolate [extracellular] <=> 2-Hydroxy-4-Nitrophenolate [cytoplasm]

4. 3,4-Dihydroxyphenylethyleneglycol transport (diffusion)
   3,4-Dihydroxyphenylethyleneglycol [cytoplasm] <=> 3,4-Dihydroxyphenylethyleneglycol [extracellular]

5. 3,4-Dihydroxy-L-phenylalanine transport
   L-Dopa [extracellular] <=> L-Dopa [cytoplasm]
   Genes: Slc16a10

6. 3MLDA extracellular transport via diffusion
   3-Methylimidazoleacetic Acid [cytoplasm] <=> 3-Methylimidazoleacetic Acid [extracellular]

7. Xenobiotic transport
   4-Hydroxy Debrisoquine [extracellular] <=> 4-Hydroxy Debrisoquine [cytoplasm]

8. 4-methylpentanal transport
   4-Methylpentanal [cytoplasm] <=> 4-Methylpentanal [extracellular]

9. Xenobiotic transport
   4-Hydroxy Tolbutamide [extracellular] <=> 4-Hydroxy Tolbutamide [cytoplasm]

10. Xenobiotic transport
   4-Nitrophenyl Sulfate [extracellular] <=> 4-Nitrophenyl Sulfate [cytoplasm]

11. Xenobiotic transport
   4-Nitrophenolate [extracellular] <=> 4-Nitrophenolate [cytoplasm]

12. 4-Pyridoxal secretion
   H2O [cytoplasm] + ATP [cytoplasm] + 4-Pyridoxate [cytoplasm] => ADP [cytoplasm] + H+ [cytoplasm] + Orthophosphate [cytoplasm] + 4-Pyridoxate [extracellular]

13. Glucuronidated compound transport
   H2O [cytoplasm] + ATP [cytoplasm] + 5Alpha-Dihydrotestosterone Glucuronide [cytoplasm] => ADP [cytoplasm] + H+ [cytoplasm] + Orthophosphate [cytoplasm] + 5Alpha-Dihydrotestosterone Glucuronide [extracellular]
   Genes: Abcc1

14. 5-Formyltetrahydrofolate Transport via Anion Exchange
   H2O [cytoplasm] + 5-Formyltetrahydrofolate [extracellular] <=> 5-Formyltetrahydrofolate [cytoplasm] + H2O [extracellular]
   Genes: Slc19a1

15. Xenobiotic transport
   5-Hydroxy Omeprazole [extracellular] <=> 5-Hydroxy Omeprazole [cytoplasm]

16. 5-Hydroxy-L-Tryptophan Secretion via Secretory Vesicle (ATP Driven)
   H2O [cytoplasm] + ATP [cytoplasm] + 5-Hydroxy-L-Tryptophan [cytoplasm] => ADP [cytoplasm] + H+ [cytoplasm] + Orthophosphate [cytoplasm] + 5-Hydroxy-L-Tryptophan [extracellular]
   Genes: Slc18a1 or Slc18a2

17. 5-Methyltetrahydrofolate transport via receptor binding and protolysis
   5-Methyltetrahydrofolate [extracellular] <=> 5-Methyltetrahydrofolate [cytoplasm]
   Genes: Folr1 or Folr2

18. 5-Methyltetrahydrofolate Transport via Anion Exchange
   H2O [cytoplasm] + 5-Methyltetrahydrofolate [extracellular] <=> H2O [extracellular] + 5-Methyltetrahydrofolate [cytoplasm]
   Genes: Slc19a1

19. Hydroxylated testosterone transport
   6-Beta-Hydroxy Testosterone [cytoplasm] <=> 6-Beta-Hydroxy Testosterone [extracellular]

20. ABUTt4 LPAREN 2 RPAREN r
   2 Sodium [extracellular] + 4-Aminobutanoate [extracellular] <=> 2 Sodium [cytoplasm] + 4-Aminobutanoate [cytoplasm]
   Genes: Slc6a1 or Slc6a11 or Slc6a13 or Slc6a12

21. GABA Transport by Bgt
   Sodium [extracellular] + 4-Aminobutanoate [extracellular] + Chloride [extracellular] <=> Sodium [cytoplasm] + 4-Aminobutanoate [cytoplasm] + Chloride [cytoplasm]
   Genes: Slc6a12

22. 4 aminobutyrate reversible transport in via proton symport
   H+ [extracellular] + 4-Aminobutanoate [extracellular] <=> H+ [cytoplasm] + 4-Aminobutanoate [cytoplasm]
   Genes: Slc36a1

23. Bicarbonate transport (Cl-/HCO3- exchange)
   Bicarbonate [extracellular] + Chloride [cytoplasm] <=> Bicarbonate [cytoplasm] + Chloride [extracellular]
   Genes: Slc4a2 or Slc4a9 or Slc4a1 or Slc4a3

24. Chloride transport via formate countertransport
   Chloride [extracellular] + 2 Formate [cytoplasm] => Chloride [cytoplasm] + 2 Formate [extracellular]
   Genes: Slc26a4

25. K+-Cl- cotransporter (NH4+)
   Ammonium [extracellular] + Chloride [extracellular] <=> Ammonium [cytoplasm] + Chloride [cytoplasm]
   Genes: Slc12a4 or Slc12a7 or Slc12a6

26. K+-Cl- cotransport
   Potassium [extracellular] + Chloride [extracellular] <=> Potassium [cytoplasm] + Chloride [cytoplasm]
   Genes: Slc12a7 or Slc12a5 or Slc12a6 or Slc12a4

27. Na+-K+-Cl- cotransport (NH4+)
   Sodium [extracellular] + Ammonium [extracellular] + 2 Chloride [extracellular] <=> Ammonium [cytoplasm] + Sodium [cytoplasm] + 2 Chloride [cytoplasm]
   Genes: Slc12a1 or Slc12a2

28. Na+-K+-Cl- cotransport
   Sodium [extracellular] + Potassium [extracellular] + 2 Chloride [extracellular] <=> Sodium [cytoplasm] + Potassium [cytoplasm] + 2 Chloride [cytoplasm]
   Genes: Slc12a1 or Slc12a2

29. Sulfate transport via chloride countertransport (2:1)
   Chloride [cytoplasm] + 2 Sulfate [extracellular] => Chloride [extracellular] + 2 Sulfate [cytoplasm]
   Genes: Slc26a6

30. Chloride transport via bicarbonate countertransport (2:1)
   Bicarbonate [cytoplasm] + 2 Chloride [extracellular] => Bicarbonate [extracellular] + 2 Chloride [cytoplasm]
   Genes: Slc26a6

31. GLYt7 LPAREN 311 RPAREN r
   3 Sodium [extracellular] + Glycine [extracellular] + Chloride [extracellular] <=> 3 Sodium [cytoplasm] + Glycine [cytoplasm] + Chloride [cytoplasm]
   Genes: Slc6a5

32. Betaine Transport by Bgt
   Sodium [extracellular] + Chloride [extracellular] + Glycine Betaine [extracellular] <=> Sodium [cytoplasm] + Glycine Betaine [cytoplasm] + Chloride [cytoplasm]
   Genes: Slc6a12

33. Major Facilitator(MFS) TCDB:2.A.1.14.6
   Chloride [extracellular] <=> Chloride [cytoplasm]
   Genes: Cftr

34. 2-Methylbutyrylglycine Transport, Extracellular
   3 Sodium [cytoplasm] + Chloride [cytoplasm] + 2-Methylbutyrylglycine [cytoplasm] <=> 3 Sodium [extracellular] + Chloride [extracellular] + 2-Methylbutyrylglycine [extracellular]
   Genes: Slc6a5

35. Chloride transport via iodide countertransport
   Chloride [extracellular] + 2 Iodide [cytoplasm] => Chloride [cytoplasm] + 2 Iodide [extracellular]
   Genes: Slc26a4

36. 3-Methyl-Crotonyl-Glycine Transport, Extracellular
   3 Sodium [cytoplasm] + Chloride [cytoplasm] + 3-Methylcrotonoylglycine [cytoplasm] <=> 3 Sodium [extracellular] + Chloride [extracellular] + 3-Methylcrotonoylglycine [extracellular]
   Genes: Slc6a5

37. Chloride Transport via Hydroxide Antiport (2:1)
   H2O [cytoplasm] + 2 Chloride [extracellular] => H2O [extracellular] + 2 Chloride [cytoplasm]
   Genes: Slc26a6

38. Isovalerylglycine Transport, Extracellular
   3 Sodium [cytoplasm] + Chloride [cytoplasm] + Isovalerylglycine [cytoplasm] <=> 3 Sodium [extracellular] + Chloride [extracellular] + Isovalerylglycine [extracellular]
   Genes: Slc6a5

39. Chloride transport via oxalate countertransport (2:1)
   2 Chloride [extracellular] + Oxalate [cytoplasm] => 2 Chloride [cytoplasm] + Oxalate [extracellular]
   Genes: Slc26a6

40. Oxalate transport via bicarbonate countertransport
   2 Bicarbonate [cytoplasm] + Oxalate [extracellular] => 2 Bicarbonate [extracellular] + Oxalate [cytoplasm]
   Genes: Slc26a2 or Slc26a1 or Slc26a3

41. Bicarbonate transport (Na/HCO3 1:2 cotransport)
   2 Bicarbonate [extracellular] + Sodium [extracellular] <=> 2 Bicarbonate [cytoplasm] + Sodium [cytoplasm]
   Genes: Slc4a5 or Slc4a4

42. Bilirubin beta-diglucuronide transport via bicarbonate countertransport
   Bicarbonate [cytoplasm] + Bis(Beta-Glucosyluronate)Bilirubin [extracellular] <=> Bicarbonate [extracellular] + Bis(Beta-Glucosyluronate)Bilirubin [cytoplasm]
   Genes: Slco2b1

43. Bilirubin beta-diglucuronide transport MDR
   H2O [cytoplasm] + ATP [cytoplasm] + Bis(Beta-Glucosyluronate)Bilirubin [cytoplasm] => ADP [cytoplasm] + H+ [cytoplasm] + Orthophosphate [cytoplasm] + Bis(Beta-Glucosyluronate)Bilirubin [extracellular]
   Genes: Abcc1 or Abcc2 or Abcc3

44. Resistance-Nodulation-Cell Division (RND) TCDB:2.A.60.1.5
   Bicarbonate [cytoplasm] + Bis(Beta-Glucosyluronate)Bilirubin [extracellular] + Reduced Glutathione [cytoplasm] <=> Bicarbonate [extracellular] + Bis(Beta-Glucosyluronate)Bilirubin [cytoplasm] + Reduced Glutathione [extracellular]
   Genes: Slco2b1

45. Organic anion transporter 5 Utilized transport
   Bis(Beta-Glucosyluronate)Bilirubin [extracellular] <=> Bis(Beta-Glucosyluronate)Bilirubin [cytoplasm]
   Genes: Slc22a27 or Slc22a19 or Slc22a26 or Slc22a29 or Slc22a30 or Slc22a28

46. Resistance-Nodulation-Cell Division (RND) TCDB:2.A.60.1.14
   Bicarbonate [cytoplasm] + Cholate [extracellular] + Reduced Glutathione [cytoplasm] <=> Bicarbonate [extracellular] + Cholate [cytoplasm] + Reduced Glutathione [extracellular]
   Genes: Slco1a5

47. Cholate transport via bicarbonate countertransport
   Bicarbonate [cytoplasm] + Cholate [extracellular] <=> Bicarbonate [extracellular] + Cholate [cytoplasm]
   Genes: Slco1a5 or Slco2b1

48. ABC bile acid transporter
   H2O [cytoplasm] + ATP [cytoplasm] + Cholate [cytoplasm] => ADP [cytoplasm] + H+ [cytoplasm] + Orthophosphate [cytoplasm] + Cholate [extracellular]
   Genes: Abcc3 or Abcb11

49. Cholate transport via sodium cotransport
   2 Sodium [extracellular] + Cholate [extracellular] => 2 Sodium [cytoplasm] + Cholate [cytoplasm]
   Genes: Slc10a1 or Slc10a2

50. Resistance-Nodulation-Cell Division (RND) TCDB:2.A.60.1.14
   Bicarbonate [cytoplasm] + Cholate [extracellular] + Glutathionyl-Leuc4 [cytoplasm] => Bicarbonate [extracellular] + Cholate [cytoplasm] + Glutathionyl-Leuc4 [extracellular]
   Genes: Slco1a5

51. Resistance-Nodulation-Cell Division (RND) TCDB:2.A.60.1.14
   Bicarbonate [extracellular] + Histamine [cytoplasm] + Glutathionyl-Leuc4 [extracellular] => Bicarbonate [cytoplasm] + Histamine [extracellular] + Glutathionyl-Leuc4 [cytoplasm]
   Genes: Slco1a5

52. ATP-Binding Cassette (ABC) Tcdb:3.A.1.208.15
   H2O [cytoplasm] + ATP [cytoplasm] + Glutathionyl-Leuc4 [cytoplasm] => ADP [cytoplasm] + H+ [cytoplasm] + Orthophosphate [cytoplasm] + Glutathionyl-Leuc4 [extracellular]
   Genes: Abcc5

53. Resistance-Nodulation-Cell Division (RND) TCDB:2.A.60.1.14
   Bicarbonate [extracellular] + Norepinephrine [cytoplasm] + Glutathionyl-Leuc4 [extracellular] => Bicarbonate [cytoplasm] + Norepinephrine [extracellular] + Glutathionyl-Leuc4 [cytoplasm]
   Genes: Slco1a5

54. Resistance-Nodulation-Cell Division (RND) TCDB:2.A.60.1.14
   Bicarbonate [cytoplasm] + Glycocholate [extracellular] + Glutathionyl-Leuc4 [cytoplasm] => Bicarbonate [extracellular] + Glycocholate [cytoplasm] + Glutathionyl-Leuc4 [extracellular]
   Genes: Slco1a5

55. Resistance-Nodulation-Cell Division (RND) TCDB:2.A.60.1.14
   Bicarbonate [extracellular] + Serotonin [cytoplasm] + Glutathionyl-Leuc4 [extracellular] => Bicarbonate [cytoplasm] + Serotonin [extracellular] + Glutathionyl-Leuc4 [cytoplasm]
   Genes: Slco1a5

56. Resistance-Nodulation-Cell Division (RND) TCDB:2.A.60.1.14
   Bicarbonate [cytoplasm] + Chenodeoxycholate [extracellular] + Glutathionyl-Leuc4 [cytoplasm] => Bicarbonate [extracellular] + Chenodeoxycholate [cytoplasm] + Glutathionyl-Leuc4 [extracellular]
   Genes: Slco1a5

57. ATP-binding Cassette (ABC) TCDB:3.A.1.208.2
   H2O [cytoplasm] + ATP [cytoplasm] + Chenodeoxycholate [cytoplasm] => ADP [cytoplasm] + H+ [cytoplasm] + Orthophosphate [cytoplasm] + Chenodeoxycholate [extracellular]
   Genes: Abcc2

58. Glycoside-Pentoside-Hexuronide (GPH):Cation Symporter TCDB:2.A.28.1.1
   2 Sodium [extracellular] + Chenodeoxycholate [extracellular] => 2 Sodium [cytoplasm] + Chenodeoxycholate [cytoplasm]
   Genes: Slc10a1

59. Formation of Sulfochenodeoxycholate
   3'-Phosphoadenylyl Sulfate + Chenodeoxycholate => H+ + Adenosine 3,5-Bismonophosphate + Sulfochenodeoxycholate  (cytoplasm)
   Genes: Sult2a1 or Sult2a6 or Sult2a5 or Sult2a3 or Sult2a4

60. Transport of Bile Acid, Sulfochenodeoxycholate, Active Transport
   H2O [cytoplasm] + ATP [cytoplasm] + Sulfochenodeoxycholate [cytoplasm] => ADP [cytoplasm] + H+ [cytoplasm] + Orthophosphate [cytoplasm] + Sulfochenodeoxycholate [extracellular]
   Genes: Abcc3 or Abcc4 or Abcc2 or Abcg2

61. Glycoside-Pentoside-Hexuronide (GPH):Cation Symporter TCDB:2.A.28.1.1
   2 Sodium [extracellular] + Sulfochenodeoxycholate [extracellular] => 2 Sodium [cytoplasm] + Sulfochenodeoxycholate [cytoplasm]
   Genes: Slc10a1

62. Chenodeoxycholic acid 3-sulfate transport via bicarbonate countertransport
   Bicarbonate [cytoplasm] + Sulfochenodeoxycholate [extracellular] <=> Bicarbonate [extracellular] + Sulfochenodeoxycholate [cytoplasm]
   Genes: Slco1b2 or Slco2b1

63. Bilirubin monoglucuronide transport via bicarbonate countertransport
   Bicarbonate [cytoplasm] + Mono(Glucosyluronic Acid)Bilirubin [extracellular] <=> Bicarbonate [extracellular] + Mono(Glucosyluronic Acid)Bilirubin [cytoplasm]
   Genes: Slco2b1 or Slco1b2

64. Bilirubin monoglucuronide transport MDR
   H2O [cytoplasm] + ATP [cytoplasm] + Mono(Glucosyluronic Acid)Bilirubin [cytoplasm] => ADP [cytoplasm] + H+ [cytoplasm] + Orthophosphate [cytoplasm] + Mono(Glucosyluronic Acid)Bilirubin [extracellular]
   Genes: Abcc1

65. Resistance-Nodulation-Cell Division (RND) TCDB:2.A.60.1.5
   Bicarbonate [cytoplasm] + Mono(Glucosyluronic Acid)Bilirubin [extracellular] + Reduced Glutathione [cytoplasm] <=> Bicarbonate [extracellular] + Mono(Glucosyluronic Acid)Bilirubin [cytoplasm] + Reduced Glutathione [extracellular]
   Genes: Slco2b1

66. Organic anion transporter 5 Utilized transport
   Mono(Glucosyluronic Acid)Bilirubin [extracellular] <=> Mono(Glucosyluronic Acid)Bilirubin [cytoplasm]
   Genes: Slc22a27 or Slc22a19 or Slc22a26 or Slc22a29 or Slc22a30 or Slc22a28

67. Resistance-Nodulation-Cell Division (RND) TCDB:2.A.60.1.14
   Bicarbonate [cytoplasm] + Reduced Glutathione [cytoplasm] + Glycocholate [extracellular] <=> Bicarbonate [extracellular] + Reduced Glutathione [extracellular] + Glycocholate [cytoplasm]
   Genes: Slco1a5

68. Glycocholate transport via bicarbonate countertransport
   Bicarbonate [cytoplasm] + Glycocholate [extracellular] <=> Bicarbonate [extracellular] + Glycocholate [cytoplasm]
   Genes: Slco1a5 or Slco1b2 or Slco2b1

69. ABC bile acid transporter
   H2O [cytoplasm] + ATP [cytoplasm] + Glycocholate [cytoplasm] => ADP [cytoplasm] + H+ [cytoplasm] + Orthophosphate [cytoplasm] + Glycocholate [extracellular]
   Genes: Abcc3 or Abcb11

70. Glycocholate transport via sodium cotransport
   2 Sodium [extracellular] + Glycocholate [extracellular] => 2 Sodium [cytoplasm] + Glycocholate [cytoplasm]
   Genes: Slc10a1 or Slc10a2

71. Glycoside-Pentoside-Hexuronide (Gph):Cation Symporter Tcdb:2.A.28.1.1
   Sodium [extracellular] + Glycocholate [extracellular] => Sodium [cytoplasm] + Glycocholate [cytoplasm]
   Genes: Slc10a1

72. Resistance-Nodulation-Cell Division (RND) TCDB:2.A.60.1.14
   Bicarbonate [cytoplasm] + Glycocholate [extracellular] + 1-(S-Glutathionyl)-2,4-Dinitrobenzene [cytoplasm] => Bicarbonate [extracellular] + Glycocholate [cytoplasm] + 1-(S-Glutathionyl)-2,4-Dinitrobenzene [extracellular]
   Genes: Slco1a5

73. Resistance-Nodulation-Cell Division (RND) TCDB:2.A.60.1.14
   Bicarbonate [extracellular] + Histamine [cytoplasm] + 1-(S-Glutathionyl)-2,4-Dinitrobenzene [extracellular] => Bicarbonate [cytoplasm] + Histamine [extracellular] + 1-(S-Glutathionyl)-2,4-Dinitrobenzene [cytoplasm]
   Genes: Slco1a5

74. ATP-Binding Cassette (ABC) Tcdb:3.A.1.208.15
   H2O [cytoplasm] + ATP [cytoplasm] + 1-(S-Glutathionyl)-2,4-Dinitrobenzene [cytoplasm] => ADP [cytoplasm] + H+ [cytoplasm] + Orthophosphate [cytoplasm] + 1-(S-Glutathionyl)-2,4-Dinitrobenzene [extracellular]
   Genes: Abcc5

75. Resistance-Nodulation-Cell Division (RND) TCDB:2.A.60.1.14
   Bicarbonate [extracellular] + Norepinephrine [cytoplasm] + 1-(S-Glutathionyl)-2,4-Dinitrobenzene [extracellular] => Bicarbonate [cytoplasm] + Norepinephrine [extracellular] + 1-(S-Glutathionyl)-2,4-Dinitrobenzene [cytoplasm]
   Genes: Slco1a5

76. Resistance-Nodulation-Cell Division (RND) TCDB:2.A.60.1.14
   Bicarbonate [cytoplasm] + Cholate [extracellular] + 1-(S-Glutathionyl)-2,4-Dinitrobenzene [cytoplasm] => Bicarbonate [extracellular] + Cholate [cytoplasm] + 1-(S-Glutathionyl)-2,4-Dinitrobenzene [extracellular]
   Genes: Slco1a5

77. Resistance-Nodulation-Cell Division (RND) TCDB:2.A.60.1.14
   Bicarbonate [extracellular] + Serotonin [cytoplasm] + 1-(S-Glutathionyl)-2,4-Dinitrobenzene [extracellular] => Bicarbonate [cytoplasm] + Serotonin [extracellular] + 1-(S-Glutathionyl)-2,4-Dinitrobenzene [cytoplasm]
   Genes: Slco1a5

78. Resistance-Nodulation-Cell Division (RND) TCDB:2.A.60.1.14
   Bicarbonate [cytoplasm] + Chenodeoxycholate [extracellular] + 1-(S-Glutathionyl)-2,4-Dinitrobenzene [cytoplasm] => Bicarbonate [extracellular] + Chenodeoxycholate [cytoplasm] + 1-(S-Glutathionyl)-2,4-Dinitrobenzene [extracellular]
   Genes: Slco1a5

79. Resistance-Nodulation-Cell Division (RND) TCDB:2.A.60.1.14
   Bicarbonate [extracellular] + Acetylcholine [cytoplasm] + 1-(S-Glutathionyl)-2,4-Dinitrobenzene [extracellular] => Bicarbonate [cytoplasm] + Acetylcholine [extracellular] + 1-(S-Glutathionyl)-2,4-Dinitrobenzene [cytoplasm]
   Genes: Slco1a5

80. Resistance-Nodulation-Cell Division (RND) TCDB:2.A.60.1.14
   Bicarbonate [cytoplasm] + Taurocholic acid [extracellular] + 1-(S-Glutathionyl)-2,4-Dinitrobenzene [cytoplasm] => Bicarbonate [extracellular] + Taurocholic acid [cytoplasm] + 1-(S-Glutathionyl)-2,4-Dinitrobenzene [extracellular]
   Genes: Slco1a5

81. Resistance-Nodulation-Cell Division (RND) TCDB:2.A.60.1.14
   Bicarbonate [extracellular] + Dopamine [cytoplasm] + 1-(S-Glutathionyl)-2,4-Dinitrobenzene [extracellular] => Bicarbonate [cytoplasm] + Dopamine [extracellular] + 1-(S-Glutathionyl)-2,4-Dinitrobenzene [cytoplasm]
   Genes: Slco1a5

82. Resistance-Nodulation-Cell Division (RND) TCDB:2.A.60.1.14
   Bicarbonate [cytoplasm] + Taurochenodeoxycholate [extracellular] + 1-(S-Glutathionyl)-2,4-Dinitrobenzene [cytoplasm] => Bicarbonate [extracellular] + Taurochenodeoxycholate [cytoplasm] + 1-(S-Glutathionyl)-2,4-Dinitrobenzene [extracellular]
   Genes: Slco1a5

83. Bilirubin transport via bicarbonate countertransport
   Bicarbonate [cytoplasm] + Bilirubin [extracellular] <=> Bicarbonate [extracellular] + Bilirubin [cytoplasm]
   Genes: Slco2b1

84. Resistance-Nodulation-Cell Division (RND) TCDB:2.A.60.1.14
   Bicarbonate [cytoplasm] + Bilirubin [extracellular] + Reduced Glutathione [cytoplasm] <=> Bicarbonate [extracellular] + Bilirubin [cytoplasm] + Reduced Glutathione [extracellular]
   Genes: Slco1a5

85. Resistance-Nodulation-Cell Division (RND) TCDB:2.A.60.1.14
   Bicarbonate [cytoplasm] + Reduced Glutathione [cytoplasm] + Taurocholic acid [extracellular] <=> Bicarbonate [extracellular] + Reduced Glutathione [extracellular] + Taurocholic acid [cytoplasm]
   Genes: Slco1a5

86. Resistance-Nodulation-Cell Division (RND) TCDB:2.A.60.1.14
   Bicarbonate [cytoplasm] + Reduced Glutathione [cytoplasm] + Taurochenodeoxycholate [extracellular] <=> Bicarbonate [extracellular] + Reduced Glutathione [extracellular] + Taurochenodeoxycholate [cytoplasm]
   Genes: Slco1a5

87. Resistance-Nodulation-Cell Division (RND) TCDB:2.A.60.1.14
   Bicarbonate [cytoplasm] + Reduced Glutathione [cytoplasm] + Lithocholate [extracellular] <=> Bicarbonate [extracellular] + Reduced Glutathione [extracellular] + Lithocholate [cytoplasm]
   Genes: Slco1a5

88. Transport of Lithocholate, Active Transport
   H2O [cytoplasm] + ATP [cytoplasm] + Lithocholate [cytoplasm] => ADP [cytoplasm] + H+ [cytoplasm] + Orthophosphate [cytoplasm] + Lithocholate [extracellular]
   Genes: Abcb11 or Abcc3

89. Resistance-Nodulation-Cell Division (RND) TCDB:2.A.60.1.14
   Bicarbonate [cytoplasm] + Glutathionyl-Leuc4 [cytoplasm] + Lithocholate [extracellular] => Bicarbonate [extracellular] + Glutathionyl-Leuc4 [extracellular] + Lithocholate [cytoplasm]
   Genes: Slco1a5

90. Transport of Lithocholate, Sodium Symport
   Sodium [cytoplasm] + Lithocholate [cytoplasm] <=> Sodium [extracellular] + Lithocholate [extracellular]
   Genes: Slc10a1

91. Resistance-Nodulation-Cell Division (RND) TCDB:2.A.60.1.14
   Bicarbonate [cytoplasm] + 1-(S-Glutathionyl)-2,4-Dinitrobenzene [cytoplasm] + Lithocholate [extracellular] => Bicarbonate [extracellular] + 1-(S-Glutathionyl)-2,4-Dinitrobenzene [extracellular] + Lithocholate [cytoplasm]
   Genes: Slco1a5

92. Dehydroepiandrosterone sulfate transport via bicarbonate countertransport
   Bicarbonate [cytoplasm] + 3Beta-Hydroxyandrost-5-En-17-One 3-Sulfate [extracellular] <=> Bicarbonate [extracellular] + 3Beta-Hydroxyandrost-5-En-17-One 3-Sulfate [cytoplasm]
   Genes: Slco2b1 or Slco1a5 or Slco1b2

93. Dheas intracellular transport
   3Beta-Hydroxyandrost-5-En-17-One 3-Sulfate [endoplasmic_reticulum] <=> 3Beta-Hydroxyandrost-5-En-17-One 3-Sulfate [cytoplasm]

94. Organic anion transporter 5 Utilized transport
   3Beta-Hydroxyandrost-5-En-17-One 3-Sulfate [extracellular] <=> 3Beta-Hydroxyandrost-5-En-17-One 3-Sulfate [cytoplasm]
   Genes: Slc22a27 or Slc22a19 or Slc22a26 or Slc22a29 or Slc22a30 or Slc22a28

95. Dhea Transport by ABCa11
   H2O [cytoplasm] + ATP [cytoplasm] + 3Beta-Hydroxyandrost-5-En-17-One 3-Sulfate [cytoplasm] => ADP [cytoplasm] + H+ [cytoplasm] + Orthophosphate [cytoplasm] + 3Beta-Hydroxyandrost-5-En-17-One 3-Sulfate [extracellular]
   Genes: Abcc4

96. Resistance-Nodulation-Cell Division (RND) TCDB:2.A.60.1.5
   Bicarbonate [cytoplasm] + 3Beta-Hydroxyandrost-5-En-17-One 3-Sulfate [extracellular] + Glutathionyl-Leuc4 [cytoplasm] => Bicarbonate [extracellular] + 3Beta-Hydroxyandrost-5-En-17-One 3-Sulfate [cytoplasm] + Glutathionyl-Leuc4 [extracellular]
   Genes: Slco2b1

97. Resistance-Nodulation-Cell Division (RND) TCDB:2.A.60.1.14
   Bicarbonate [extracellular] + Acetylcholine [cytoplasm] + Glutathionyl-Leuc4 [extracellular] => Bicarbonate [cytoplasm] + Acetylcholine [extracellular] + Glutathionyl-Leuc4 [cytoplasm]
   Genes: Slco1a5

98. Resistance-Nodulation-Cell Division (RND) TCDB:2.A.60.1.14
   Bicarbonate [cytoplasm] + Taurocholic acid [extracellular] + Glutathionyl-Leuc4 [cytoplasm] => Bicarbonate [extracellular] + Taurocholic acid [cytoplasm] + Glutathionyl-Leuc4 [extracellular]
   Genes: Slco1a5

99. Resistance-Nodulation-Cell Division (RND) TCDB:2.A.60.1.14
   Bicarbonate [extracellular] + Dopamine [cytoplasm] + Glutathionyl-Leuc4 [extracellular] => Bicarbonate [cytoplasm] + Dopamine [extracellular] + Glutathionyl-Leuc4 [cytoplasm]
   Genes: Slco1a5

100. Resistance-Nodulation-Cell Division (RND) TCDB:2.A.60.1.14
   Bicarbonate [cytoplasm] + Taurochenodeoxycholate [extracellular] + Glutathionyl-Leuc4 [cytoplasm] => Bicarbonate [extracellular] + Taurochenodeoxycholate [cytoplasm] + Glutathionyl-Leuc4 [extracellular]
   Genes: Slco1a5

101. Estradiol glucuronide transport via bicarbonate countertransport
   Bicarbonate [cytoplasm] + 17Beta-Estradiol 3-Glucosiduronic Acid [extracellular] <=> Bicarbonate [extracellular] + 17Beta-Estradiol 3-Glucosiduronic Acid [cytoplasm]
   Genes: Slco1b2 or Slco4a1 or Slco2b1 or Slco1a5 or Slco1c1

102. 17-beta-D-glucuronide transport (ATP-dependent)
   H2O [cytoplasm] + ATP [cytoplasm] + 17Beta-Estradiol 3-Glucosiduronic Acid [cytoplasm] => ADP [cytoplasm] + H+ [cytoplasm] + Orthophosphate [cytoplasm] + 17Beta-Estradiol 3-Glucosiduronic Acid [extracellular]
   Genes: Abcc4

103. 17Beta-Estradiol 3-Glucosiduronic Acid Transport by ABCa8
   H2O [cytoplasm] + ATP [cytoplasm] + 17Beta-Estradiol 3-Glucosiduronic Acid [extracellular] => ADP [cytoplasm] + H+ [cytoplasm] + Orthophosphate [cytoplasm] + 17Beta-Estradiol 3-Glucosiduronic Acid [cytoplasm]
   Genes: Abca8b

104. Estrone 3-sulfate transport via bicarbonate countertransport
   Bicarbonate [cytoplasm] + Estrone 3-Sulfate [extracellular] <=> Bicarbonate [extracellular] + Estrone 3-Sulfate [cytoplasm]
   Genes: Slco2b1 or Slco1c1 or Slco1a5 or Slco3a1 or Slco4a1 or Slco1b2

105. Organic anion transporter 5 Utilized transport
   Estrone 3-Sulfate [extracellular] <=> Estrone 3-Sulfate [cytoplasm]
   Genes: Slc22a27 or Slc22a19 or Slc22a26 or Slc22a29 or Slc22a30 or Slc22a28

106. Estrone-Sulphate Transport by ABCa11
   H2O [cytoplasm] + ATP [cytoplasm] + Estrone 3-Sulfate [cytoplasm] => ADP [cytoplasm] + H+ [cytoplasm] + Orthophosphate [cytoplasm] + Estrone 3-Sulfate [extracellular]
   Genes: Abcc4

107. Estrone-3-sulfate transport via sodium cotransport
   2 Sodium [extracellular] + Estrone 3-Sulfate [extracellular] => 2 Sodium [cytoplasm] + Estrone 3-Sulfate [cytoplasm]
   Genes: Slc10a1

108. Resistance-Nodulation-Cell Division (RND) TCDB:2.A.60.1.5
   Bicarbonate [cytoplasm] + Estrone 3-Sulfate [extracellular] + Glutathionyl-Leuc4 [cytoplasm] => Bicarbonate [extracellular] + Estrone 3-Sulfate [cytoplasm] + Glutathionyl-Leuc4 [extracellular]
   Genes: Slco2b1

109. Leukotriene C4 transport via bicarbonate countertransport
   Bicarbonate [cytoplasm] + Leukotriene C4 [extracellular] <=> Bicarbonate [extracellular] + Leukotriene C4 [cytoplasm]
   Genes: Slco2b1 or Slco1b2

110. Prostaglandin transport via bicarbonate countertransport
   Bicarbonate [cytoplasm] + Prostaglandin D2 [extracellular] <=> Bicarbonate [extracellular] + Prostaglandin D2 [cytoplasm]
   Genes: Slco2a1

111. Prostaglandin transport via bicarbonate countertransport
   Bicarbonate [cytoplasm] + Prostaglandin E1 [extracellular] <=> Bicarbonate [extracellular] + Prostaglandin E1 [cytoplasm]
   Genes: Slco2a1

112. Prostaglandin transport via bicarbonate countertransport
   Bicarbonate [cytoplasm] + Prostaglandin E2 [extracellular] <=> Bicarbonate [extracellular] + Prostaglandin E2 [cytoplasm]
   Genes: Slco4a1 or Slco2a1 or Slco3a1 or Slco1a5

113. Taurocholate transport via bicarbonate countertransport
   Bicarbonate [cytoplasm] + Taurocholic acid [extracellular] <=> Bicarbonate [extracellular] + Taurocholic acid [cytoplasm]
   Genes: Slco4a1 or Slco1a5 or Slco1b2 or Slco2b1

114. T4 transport via bicarbonate countertransport
   Bicarbonate [cytoplasm] + L-Thyroxine [extracellular] <=> Bicarbonate [extracellular] + L-Thyroxine [cytoplasm]
   Genes: Slco1c1 or Slco1a5 or Slco4a1 or Slco2b1

115. T3 transport via bicarbonate countertransport
   Bicarbonate [cytoplasm] + 3,3,5-Triiodo-L-Thyronine [extracellular] <=> Bicarbonate [extracellular] + 3,3,5-Triiodo-L-Thyronine [cytoplasm]
   Genes: Slco1b2 or Slco4a1 or Slco2b1 or Slco1a5 or Slco1c1

116. Bicarbonate transport (Na/HCO3 2:1 cotransport)
   Bicarbonate [extracellular] + 2 Sodium [extracellular] => Bicarbonate [cytoplasm] + 2 Sodium [cytoplasm]
   Genes: Slc4a5

117. Sulfate transport via bicarbonate countertransport
   2 Bicarbonate [cytoplasm] + Sulfate [extracellular] => 2 Bicarbonate [extracellular] + Sulfate [cytoplasm]
   Genes: Slc26a7 or Slc26a9 or Slc26a2 or Slc26a8 or Slc26a11 or Slc26a1 or Slc26a3

118. Resistance-Nodulation-Cell Division (RND) TCDB:2.A.60.1.14
   Bicarbonate [cytoplasm] + Reduced Glutathione [cytoplasm] + Taurolithocholate [extracellular] <=> Bicarbonate [extracellular] + Reduced Glutathione [extracellular] + Taurolithocholate [cytoplasm]
   Genes: Slco1a5

119. Resistance-Nodulation-Cell Division (RND) TCDB:2.A.60.1.14
   Bicarbonate [cytoplasm] + Reduced Glutathione [cytoplasm] + Glycolithocholate [extracellular] <=> Bicarbonate [extracellular] + Reduced Glutathione [extracellular] + Glycolithocholate [cytoplasm]
   Genes: Slco1a5

120. Resistance-Nodulation-Cell Division (RND) TCDB:2.A.60.1.14
   Bicarbonate [cytoplasm] + Reduced Glutathione [cytoplasm] + Sulfoglycolithocholate [extracellular] <=> Bicarbonate [extracellular] + Reduced Glutathione [extracellular] + Sulfoglycolithocholate [cytoplasm]
   Genes: Slco1a5

121. Resistance-Nodulation-Cell Division (RND) TCDB:2.A.60.1.14
   Bicarbonate [cytoplasm] + Reduced Glutathione [cytoplasm] + Sulfotaurolithocholate [extracellular] <=> Bicarbonate [extracellular] + Reduced Glutathione [extracellular] + Sulfotaurolithocholate [cytoplasm]
   Genes: Slco1a5

122. Resistance-Nodulation-Cell Division (RND) TCDB:2.A.60.1.14
   Bicarbonate [cytoplasm] + Reduced Glutathione [cytoplasm] + L-Thyroxine [extracellular] <=> Bicarbonate [extracellular] + Reduced Glutathione [extracellular] + L-Thyroxine [cytoplasm]
   Genes: Slco1a5

123. Resistance-Nodulation-Cell Division (RND) TCDB:2.A.60.1.14
   Bicarbonate [cytoplasm] + Reduced Glutathione [cytoplasm] + 3,3,5-Triiodo-L-Thyronine [extracellular] <=> Bicarbonate [extracellular] + Reduced Glutathione [extracellular] + 3,3,5-Triiodo-L-Thyronine [cytoplasm]
   Genes: Slco1a5

124. Resistance-Nodulation-Cell Division (RND) TCDB:2.A.60.1.14
   Bicarbonate [cytoplasm] + Reduced Glutathione [cytoplasm] + 3,3',5'-Triiodothyronine [extracellular] <=> Bicarbonate [extracellular] + Reduced Glutathione [extracellular] + 3,3',5'-Triiodothyronine [cytoplasm]
   Genes: Slco1a5

125. Organic anion transporter 5 Utilized transport
   3,3',5'-Triiodothyronine [extracellular] <=> 3,3',5'-Triiodothyronine [cytoplasm]
   Genes: Slc22a27 or Slc22a19 or Slc22a26 or Slc22a29 or Slc22a30 or Slc22a28

126. Resistance-Nodulation-Cell Division (RND) TCDB:2.A.60.1.14
   Bicarbonate [cytoplasm] + Reduced Glutathione [cytoplasm] + Prostaglandin E2 [extracellular] <=> Bicarbonate [extracellular] + Prostaglandin E2 [cytoplasm] + Reduced Glutathione [extracellular]
   Genes: Slco1a5

127. Resistance-Nodulation-Cell Division (RND) TCDB:2.A.60.1.5
   Bicarbonate [cytoplasm] + Reduced Glutathione [cytoplasm] + Leukotriene C4 [extracellular] <=> Bicarbonate [extracellular] + Reduced Glutathione [extracellular] + Leukotriene C4 [cytoplasm]
   Genes: Slco2b1

128. Resistance-Nodulation-Cell Division (RND) TCDB:2.A.60.1.5
   Bicarbonate [cytoplasm] + Reduced Glutathione [cytoplasm] + 9S,11,15S-Trihydroxy-Thromboxa-5Z,13E-Dien-1-Oic Acid [extracellular] <=> Bicarbonate [extracellular] + Reduced Glutathione [extracellular] + 9S,11,15S-Trihydroxy-Thromboxa-5Z,13E-Dien-1-Oic Acid [cytoplasm]
   Genes: Slco2b1

129. Organic anion transporter 5 Utilized transport
   9S,11,15S-Trihydroxy-Thromboxa-5Z,13E-Dien-1-Oic Acid [extracellular] <=> 9S,11,15S-Trihydroxy-Thromboxa-5Z,13E-Dien-1-Oic Acid [cytoplasm]
   Genes: Slc22a27 or Slc22a19 or Slc22a26 or Slc22a29 or Slc22a30 or Slc22a28

130. Resistance-Nodulation-Cell Division (RND) TCDB:2.A.60.1.5
   Bicarbonate [cytoplasm] + Reduced Glutathione [cytoplasm] + Leukotriene E4 [extracellular] <=> Bicarbonate [extracellular] + Reduced Glutathione [extracellular] + Leukotriene E4 [cytoplasm]
   Genes: Slco2b1

131. Resistance-Nodulation-Cell Division (RND) TCDB:2.A.60.1.14
   Bicarbonate [cytoplasm] + Reduced Glutathione [cytoplasm] + Histamine [extracellular] <=> Bicarbonate [extracellular] + Reduced Glutathione [extracellular] + Histamine [cytoplasm]
   Genes: Slco1a5

132. Resistance-Nodulation-Cell Division (RND) TCDB:2.A.60.1.14
   Bicarbonate [cytoplasm] + Reduced Glutathione [cytoplasm] + Norepinephrine [extracellular] <=> Bicarbonate [extracellular] + Norepinephrine [cytoplasm] + Reduced Glutathione [extracellular]
   Genes: Slco1a5

133. Resistance-Nodulation-Cell Division (RND) TCDB:2.A.60.1.14
   Bicarbonate [cytoplasm] + Reduced Glutathione [cytoplasm] + Serotonin [extracellular] <=> Bicarbonate [extracellular] + Serotonin [cytoplasm] + Reduced Glutathione [extracellular]
   Genes: Slco1a5

134. Resistance-Nodulation-Cell Division (RND) TCDB:2.A.60.1.14
   Bicarbonate [cytoplasm] + Acetylcholine [extracellular] + Reduced Glutathione [cytoplasm] <=> Bicarbonate [extracellular] + Acetylcholine [cytoplasm] + Reduced Glutathione [extracellular]
   Genes: Slco1a5

135. Acetylcholine Secretion via Secretory Vesicle (ATP Driven)
   H2O [cytoplasm] + ATP [cytoplasm] + Acetylcholine [cytoplasm] => ADP [cytoplasm] + H+ [cytoplasm] + Orthophosphate [cytoplasm] + Acetylcholine [extracellular]
   Genes: Slc18a3

136. Major Facilitator(MFS) TCDB:2.A.1.19.1
   Acetylcholine [extracellular] <=> Acetylcholine [cytoplasm]
   Genes: Slc22a1

137. Resistance-Nodulation-Cell Division (RND) TCDB:2.A.60.1.14
   Bicarbonate [extracellular] + Acetylcholine [cytoplasm] + S-Glutathionyl-Ethacrynic-Acid [extracellular] => Bicarbonate [cytoplasm] + Acetylcholine [extracellular] + S-Glutathionyl-Ethacrynic-Acid [cytoplasm]
   Genes: Slco1a5

138. ATP-Binding Cassette (ABC) Tcdb:3.A.1.208.15
   H2O [cytoplasm] + ATP [cytoplasm] + S-Glutathionyl-Ethacrynic-Acid [cytoplasm] => ADP [cytoplasm] + H+ [cytoplasm] + Orthophosphate [cytoplasm] + S-Glutathionyl-Ethacrynic-Acid [extracellular]
   Genes: Abcc5

139. Resistance-Nodulation-Cell Division (RND) TCDB:2.A.60.1.14
   Bicarbonate [extracellular] + Histamine [cytoplasm] + S-Glutathionyl-Ethacrynic-Acid [extracellular] => Bicarbonate [cytoplasm] + Histamine [extracellular] + S-Glutathionyl-Ethacrynic-Acid [cytoplasm]
   Genes: Slco1a5

140. Resistance-Nodulation-Cell Division (RND) TCDB:2.A.60.1.14
   Bicarbonate [cytoplasm] + Cholate [extracellular] + S-Glutathionyl-Ethacrynic-Acid [cytoplasm] => Bicarbonate [extracellular] + Cholate [cytoplasm] + S-Glutathionyl-Ethacrynic-Acid [extracellular]
   Genes: Slco1a5

141. Resistance-Nodulation-Cell Division (RND) TCDB:2.A.60.1.14
   Bicarbonate [extracellular] + Norepinephrine [cytoplasm] + S-Glutathionyl-Ethacrynic-Acid [extracellular] => Bicarbonate [cytoplasm] + Norepinephrine [extracellular] + S-Glutathionyl-Ethacrynic-Acid [cytoplasm]
   Genes: Slco1a5

142. Resistance-Nodulation-Cell Division (RND) TCDB:2.A.60.1.14
   Bicarbonate [cytoplasm] + Glycocholate [extracellular] + S-Glutathionyl-Ethacrynic-Acid [cytoplasm] => Bicarbonate [extracellular] + Glycocholate [cytoplasm] + S-Glutathionyl-Ethacrynic-Acid [extracellular]
   Genes: Slco1a5

143. Resistance-Nodulation-Cell Division (RND) TCDB:2.A.60.1.14
   Bicarbonate [extracellular] + Serotonin [cytoplasm] + S-Glutathionyl-Ethacrynic-Acid [extracellular] => Bicarbonate [cytoplasm] + Serotonin [extracellular] + S-Glutathionyl-Ethacrynic-Acid [cytoplasm]
   Genes: Slco1a5

144. Resistance-Nodulation-Cell Division (RND) TCDB:2.A.60.1.14
   Bicarbonate [cytoplasm] + Chenodeoxycholate [extracellular] + S-Glutathionyl-Ethacrynic-Acid [cytoplasm] => Bicarbonate [extracellular] + Chenodeoxycholate [cytoplasm] + S-Glutathionyl-Ethacrynic-Acid [extracellular]
   Genes: Slco1a5

145. Resistance-Nodulation-Cell Division (RND) TCDB:2.A.60.1.14
   Bicarbonate [extracellular] + Dopamine [cytoplasm] + S-Glutathionyl-Ethacrynic-Acid [extracellular] => Bicarbonate [cytoplasm] + Dopamine [extracellular] + S-Glutathionyl-Ethacrynic-Acid [cytoplasm]
   Genes: Slco1a5

146. Resistance-Nodulation-Cell Division (RND) TCDB:2.A.60.1.14
   Bicarbonate [cytoplasm] + Taurocholic acid [extracellular] + S-Glutathionyl-Ethacrynic-Acid [cytoplasm] => Bicarbonate [extracellular] + Taurocholic acid [cytoplasm] + S-Glutathionyl-Ethacrynic-Acid [extracellular]
   Genes: Slco1a5

147. Resistance-Nodulation-Cell Division (RND) TCDB:2.A.60.1.14
   Bicarbonate [cytoplasm] + Reduced Glutathione [cytoplasm] + Dopamine [extracellular] <=> Bicarbonate [extracellular] + Dopamine [cytoplasm] + Reduced Glutathione [extracellular]
   Genes: Slco1a5

148. DOPAt4 LPAREN 2 RPAREN r
   2 Sodium [extracellular] + Dopamine [extracellular] <=> 2 Sodium [cytoplasm] + Dopamine [cytoplasm]
   Genes: Slc6a2 or Slc6a3

149. Dopamine uniport
   Dopamine [extracellular] <=> Dopamine [cytoplasm]
   Genes: Slc22a3 or Slc22a2 or Slc22a5

150. Secretion of Dopamine via Secretory Vesicle (ATP Driven)
   H2O [cytoplasm] + ATP [cytoplasm] + Dopamine [cytoplasm] => ADP [cytoplasm] + H+ [cytoplasm] + Orthophosphate [cytoplasm] + Dopamine [extracellular]
   Genes: Slc18a1 or Slc18a2

151. Dopa Transport by Ent4
   H+ [extracellular] + Dopamine [extracellular] <=> H+ [cytoplasm] + Dopamine [cytoplasm]
   Genes: Slc29a4

152. HMR 9614
   Sodium [extracellular] + Dopamine [extracellular] => Sodium [cytoplasm] + Dopamine [cytoplasm]
   Genes: Slc6a3

Subsystem: Transport, extracellular